One subsystem of Enterobacter-Hormaechei (paromita98/RECONSTRUCTION-OF-GENOME-SCALE-METABOLIC-MODEL), a genome-scale metabolic model of Enterobacter hormaechei: 21 reactions and 9 genes.

reaction | equation | compartment | EC | gene rule | PMID
Acetyl-CoA:acetyl-CoA C-acetyltransferase | 2 Acetyl-CoA <=> CoA + Acetoacetyl-CoA | cytosol | 2.3.1.16, 2.3.1.9 | NZ_CP035385_1_2227434_2228636 or NZ_CP035385_1_3339826_3338519 or NZ_CP035385_1_3798808_3797645 or NZ_CP035385_1_45857_47017 or NZ_CP035385_1_4611941_4613101 | -
(S)-3-Hydroxybutanoyl-CoA:NAD+ oxidoreductase | NAD + (S)-3-Hydroxybutyryl-CoA <=> H+ + NADH + Acetoacetyl-CoA | cytosol | 1.1.1.35 | NZ_CP035385_1_3338516_3336381 or NZ_CP035385_1_4609742_4611928 | -
butanoyl-CoA:acetyl-CoA C-butanoyltransferase | Acetyl-CoA + Butyryl-CoA <=> CoA + 3-Oxohexanoyl-CoA | cytosol | 2.3.1.16, 2.3.1.9 | NZ_CP035385_1_2227437_2228636 or NZ_CP035385_1_3798799_3797633 | -
(S)-Hydroxyhexanoyl-CoA:NAD+ oxidoreductase | NAD + (S)-Hydroxyhexanoyl-CoA <=> H+ + NADH + 3-Oxohexanoyl-CoA | cytosol | 1.1.1.35 | NZ_CP035385_1_3338516_3336381 or NZ_CP035385_1_4609742_4611928 | -
(S)-3-Hydroxyhexadecanoyl-CoA:NAD+ oxidoreductase | NAD + (S)-3-Hydroxyhexadecanoyl-CoA <=> H+ + NADH + 3-Oxopalmitoyl-CoA | cytosol | 1.1.1.35 | NZ_CP035385_1_3338516_3336381 or NZ_CP035385_1_4609742_4611928 | -
(S)-3-Hydroxydodecanoyl-CoA:NAD+ oxidoreductase | NAD + (S)-3-Hydroxydodecanoyl-CoA <=> H+ + NADH + 3-Oxododecanoyl-CoA | cytosol | 1.1.1.35 | NZ_CP035385_1_3338516_3336381 or NZ_CP035385_1_4609742_4611928 | -
(S)-Hydroxydecanoyl-CoA:NAD+ oxidoreductase | NAD + (S)-Hydroxydecanoyl-CoA <=> H+ + NADH + 3-Oxodecanoyl-CoA | cytosol | 1.1.1.35 | NZ_CP035385_1_3338516_3336381 or NZ_CP035385_1_4609742_4611928 | -
(S)-Hydroxyoctanoyl-CoA:NAD+ oxidoreductase | NAD + (S)-Hydroxyoctanoyl-CoA <=> H+ + NADH + 3-Oxooctanoyl-CoA | cytosol | 1.1.1.35 | NZ_CP035385_1_3338516_3336381 or NZ_CP035385_1_4609742_4611928 | -
3alpha,7alpha,24-trihydroxy-5beta-cholestanoyl-CoA:NAD+ oxidoreductase | NAD + 3alpha,7alpha,24-Trihydroxy-5beta-cholestanoyl-CoA <=> H+ + NADH + 3alpha,7alpha-Dihydroxy-5beta-24-oxocholestanoyl-CoA | cytosol | 1.1.1.35 | NZ_CP035385_1_3338516_3336381 or NZ_CP035385_1_4609742_4611928 | -
3alpha,7alpha,12alpha,24-tetrahydroxy-5beta-cholestanoyl-CoA:NAD+ oxidoreductase | NAD + 3alpha,7alpha,12alpha,24-Tetrahydroxy-5beta-cholestanoyl-CoA <=> H+ + NADH + 3alpha,7alpha,12alpha-Trihydroxy-5beta-24-oxocholestanoyl-CoA | cytosol | 1.1.1.35 | NZ_CP035385_1_3338516_3336381 or NZ_CP035385_1_4609742_4611928 | -
3alpha,7alpha,12alpha,24-tetrahydroxy-5beta-cholestanoyl-CoA:NAD+ oxidoreductase | NAD + (24R,25R)-3alpha,7alpha,12alpha,24-Tetrahydroxy-5beta-cholestan-26- oyl-CoA <=> H+ + NADH + 3alpha,7alpha,12alpha-Trihydroxy-5beta-24-oxocholestanoyl-CoA | cytosol | 1.1.1.35 | NZ_CP035385_1_3338516_3336381 or NZ_CP035385_1_4609742_4611928 | -
(3S)-3-Hydroxyacyl-CoA:NAD+ oxidoreductase | NAD + (Hydroxymethylphenyl)succinyl-CoA <=> H+ + NADH + Benzoylsuccinyl-CoA | cytosol | 1.1.1.35 | NZ_CP035385_1_3338516_3336381 or NZ_CP035385_1_4609742_4611928 | -
(S)-3-hydroxyacyl-CoA:NAD+ oxidoreductase | H+ + NADH + 3-Oxoadipyl-CoA => NAD + (3S)-3-Hydroxyadipyl-CoA | cytosol | 1.1.1.35 | NZ_CP035385_1_3338516_3336381 or NZ_CP035385_1_4609742_4611928 | -
(3S)-3-Hydroxyacyl-CoA:NAD+ oxidoreductase | NAD + (S)-3-Hydroxyacyl-CoA <=> H+ + NADH + 3-Oxoacyl-CoA | cytosol | 1.1.1.35 | NZ_CP035385_1_3338516_3336381 or NZ_CP035385_1_4609742_4611928 | -
(S)-3-Hydroxytetradecanoyl-CoA:NAD+ oxidoreductase | H+ + NADH + 3-Oxotetradecanoyl-CoA => NAD + (S)-3-Hydroxytetradecanoyl-CoA | cytosol | 1.1.1.35 | NZ_CP035385_1_3338516_3336381 or NZ_CP035385_1_4609742_4611928 | -
rxn07680 | NAD + 3-Hydroxy-OPC8-CoA <=> H+ + NADH + 3-Oxo-OPC8-CoA | cytosol | 1.1.1.35 | NZ_CP035385_1_3338516_3336381 or NZ_CP035385_1_4609742_4611928 | -
rxn07684 | NAD + 3-Hydroxy-OPC6-CoA <=> H+ + NADH + 3-Oxo-OPC6-CoA | cytosol | 1.1.1.35 | NZ_CP035385_1_3338516_3336381 or NZ_CP035385_1_4609742_4611928 | -
rxn07688 | NAD + 3-Hydroxy-OPC4-CoA <=> H+ + NADH + 3-Oxo-OPC4-CoA | cytosol | 1.1.1.35 | NZ_CP035385_1_3338516_3336381 or NZ_CP035385_1_4609742_4611928 | -
3-hydroxy-5-methylhex-4-enoyl-CoA:NAD+ oxidoreductase | NAD + 3-Hydroxy-5-methylhex-4-enoyl-CoA <=> H+ + NADH + 5-Methyl-3-oxo-4-hexenoyl-CoA | cytosol | 1.1.1.35 | NZ_CP035385_1_3338516_3336381 or NZ_CP035385_1_4609742_4611928 | -
3-hydroxyacyl-CoA dehydrogenase (3-oxooctadecanoyl-CoA) | NAD + (S)-3-Hydroxyoctadecanoyl-CoA => H+ + NADH + 3-Oxostearoyl-CoA | cytosol | 1.1.1.35 | NZ_CP035385_1_3338516_3336381 or NZ_CP035385_1_4609742_4611928 | -
3-Hydroxy-2-methylpropanoate:NAD+ oxidoreductase | NAD + (2R)-3-hydroxy-2-methylpropanoate <=> H+ + NADH + (2S)-2-methyl-3-oxopropanoate | cytosol | 1.1.1.35 | NZ_CP035385_1_3338516_3336381 or NZ_CP035385_1_4609742_4611928 | -

Subsystem: 2-methylpropene degradation